Cardiolipin Biosynthesis CL(16:1(9Z)/14:0/16:1(9Z)/16:1(9Z)) (SMP0209368)

Organism: Homo sapiens
Category: Metabolic

Summary:
Cardiolipin (CL) is an important component of the inner mitochondrial membrane where it constitutes about 20% of the total lipid composition. It is essential for the optimal function of numerous enzymes that are involved in mitochondrial energy metabolism (Wikipedia). Cardiolipin biosynthesis occurs mainly in the mitochondria, but there also exists an alternative synthesis route for CDP-diacylglycerol that takes place in the endoplasmic reticulum. This second route may supplement this pathway. All membrane-localized enzymes are coloured dark green in the image. First, dihydroxyacetone phosphate (or glycerone phosphate) from glycolysis is used by the cytosolic enzyme glycerol-3-phosphate dehydrogenase [NAD(+)] to synthesize sn-glycerol 3-phosphate. Second, the mitochondrial outer membrane enzyme glycerol-3-phosphate acyltransferase esterifies an acyl-group to the sn-1 position of sn-glycerol 3-phosphate to form 1-acyl-sn-glycerol 3-phosphate (lysophosphatidic acid or LPA). Third, the enzyme 1-acyl-sn-glycerol-3-phosphate acyltransferase converts LPA into phosphatidic acid (PA or 1,2-diacyl-sn-glycerol 3-phosphate) by esterifying an acyl-group to the sn-2 position of the glycerol backbone. PA is then transferred to the inner mitochondrial membrane to continue cardiolipin synthesis. Fourth, magnesium-dependent phosphatidate cytidylyltransferase catalyzes the conversion of PA into CDP-diacylglycerol. Fifth, CDP-diacylglycerol--glycerol-3-phosphate 3-phosphatidyltransferase synthesizes phosphatidylglycerophosphate (PGP). Sixth, phosphatidylglycerophosphatase and protein-tyrosine phosphatase dephosphorylates PGP to form phosphatidylglycerol (PG). Last, cardiolipin synthase catalyzes the synthesis of cardiolipin by transferring a phosphatidyl group from a second CDP-diacylglycerol to PG. It requires a divalent metal cation cofactor.

Reactions among these elements:
1. Dihydroxyacetone phosphate + NADH => Glycerol 3-phosphate + NAD; enzyme: Glycerol-3-phosphate dehydrogenase [NAD(+)], cytoplasmic (GPD1)

Proteins:
Glycerol-3-phosphate dehydrogenase [NAD(+)], cytoplasmic (GPD1, P21695); 1-Acyl-sn-glycerol-3-phosphate acyltransferase epsilon (AGPAT5, Q9NUQ2); Phosphatidate cytidylyltransferase 2 (CDS2, O95674); CDP-diacylglycerol--glycerol-3-phosphate 3-phosphatidyltransferase, mitochondrial (PGS1, Q32NB8); Phosphatidylglycerophosphatase and protein-tyrosine phosphatase 1 (PTPMT1, Q8WUK0); Cardiolipin synthase (CRLS1, Q9UJA2); Glycerol-3-phosphate acyltransferase

Genes in the diagram:
GPAM

Metabolites:
CDP-DG(16:1(9Z)/14:0); CDP-DG(16:1(9Z)/16:1(9Z)); Coenzyme A; Cytidine monophosphate; Cytidine triphosphate; Dihydroxyacetone phosphate; Glycerol 3-phosphate; Hydrogen Ion; LysoPA(16:1(9Z)/0:0); NAD; NADH; PA(16:1(9Z)/14:0); PG(16:0/16:0); PGP(16:1(9Z)/14:0); Phosphate; Pyrophosphate; Tetradecanoyl-CoA ; Water

References:
PMID 16678169, PMID 21173190, PMID 22409430, PMID 16460752, PMID 24549054, PMID 7772607, PMID 14702039, PMID 17974005